allOutput (diCenzo-GC/Rhizobium_review_article): Exchange and demand reactions
Organism: an organism or community that the file does not name
22 reactions.

Boundary reactions, cytosol, both ways: deoxyheptulosaric acid.

Boundary reactions, extracellular space, both ways: H2O; H+; CO2; O2; Co2+; Phosphate; Mg; Ca2+; Mn2+; Fe2+; fe3; Zn2+; K+; Na+; BIOT; NH3; Sulfate; Sucrose; D-Glucose; Succinate.

Boundary reactions, cytosol, leaves the system: Biomass.